Shigella_flexneri_2a_str._2457T_SEED_model (yw595/SEED): Thiamin biosynthesis
Organism: Shigella flexneri 2a str. 2457T
7 reactions and 6 genes.

1. 4-amino-5-hydroxymethyl-2-methylpyrimidine synthetase
   H2O + AIR <=> 0.5 O2 + Phosphate + 2 H+ + Glycolaldehyde + Toxopyrimidine  (cytosol)
   Genes: peg.3153

2. ATP:4-amino-5-hydroxymethyl-2-methylpyrimidine 5-phosphotransferase, EC 2.7.1.49
   ATP + Toxopyrimidine <=> ADP + 4-Amino-5-phosphomethyl-2-methylpyrimidine  (cytosol)
   Genes: peg.1971

3. ATP:4-amino-2-methyl-5-phosphomethylpyrimidine phosphotransferase, EC 2.7.4.7
   ATP + 4-Amino-5-phosphomethyl-2-methylpyrimidine <=> ADP + 4-Amino-2-methyl-5-diphosphomethylpyrimidine  (cytosol)
   Genes: peg.1971

4. 2-Methyl-4-amino-5-hydroxymethylpyrimidine-diphosphate:4-methyl-5-, EC 2.5.1.3
   H+ + 4-Methyl-5--2-phosphoethyl-thiazole + 4-Amino-2-methyl-5-diphosphomethylpyrimidine <=> PPi + Thiamine phosphate  (cytosol)
   Genes: peg.3154

5. ATP:thiamin-phosphate phosphotransferase, EC 2.7.4.16
   ATP + Thiamine phosphate <=> ADP + TPP  (cytosol)
   Genes: peg.341

6. ATP:thiamine phosphotransferase, EC 2.7.1.89
   ATP + Thiamin <=> ADP + Thiamine phosphate  (cytosol)
   Genes: peg.1068

7. ATP:4-methyl-5-(2-hydroxyethyl)-thiazole 2-phosphotransferase, EC 2.7.1.50
   ATP + 4-Methyl-5--2-hydroxyethyl-thiazole <=> ADP + 4-Methyl-5--2-phosphoethyl-thiazole  (cytosol)
   Genes: peg.1972